Empty model structure (CompBtBs/COBRAxy): ['Galactose pathway']
Organism: an organism or community that the file does not name
5 reactions and 11 genes.

- D-Galactose [extracellular] <=> D-Galactose [cytosol]. Galactose Transport (Uniport), encoded by SLC2A8 or SLC2A1 or SLC2A3 or SLC2A2 or SLC2A10.
- ATPc + D-Galactose => ADPc + D-galactopyranose 1-phosphate in the cytosol. Galactokinase, encoded by GALK1 or GALK2.
- D-galactopyranose 1-phosphate + Uridine diphosphate glucose <=> Glucose 1-phosphate + Uridine diphosphategalactose in the cytosol. UDPglucose-Hexose-1-Phosphate Uridylyltransferase (EC 2.7.7.12), encoded by GALT.
- Glucose 1-phosphate <=> glucose6phosphatec in the cytosol. Phosphoglucomutase (EC 5.4.2.2, 5.4.2.5, 5.4.2.8), encoded by PGM1 or PGM2.
- Uridine diphosphate glucose <=> Uridine diphosphategalactose in the cytosol. UDPglucose 4-Epimerase (EC 5.1.3.2), encoded by GALE.

Genes: SLC2A8, SLC2A1, SLC2A3, SLC2A2, SLC2A10, GALK1, GALK2, GALT, PGM1, PGM2, GALE